One subsystem of Path2Models BMID000000141239, a genome-scale metabolic model of Clostridium beijerinckii (strain ATCC 51743 / NCIMB 8052): 9 reactions and 38 genes.
The model assigns no subsystems; reactions are grouped by the KEGG pathway of their KEGG reaction, so a group may be only a fragment of its pathway. Arrows are two-way because the pipeline did not curate directions.

reaction | equation | compartment | EC | gene rule | PMID
Butanoyl-CoA:oxygen 2-oxidoreductase | H(+) + crotonoyl-CoA(4-) + FADH2 <=> H(+) + butanoyl-CoA + FAD | intracellular | 1.3.3.6, 1.3.8.1, 1.3.8.7, 1.3.99.-, 1.3.99.2, 1.3.99.3 | Cbei_0322 or Cbei_2035 or Cbei_2883 or Cbei_4542 | -
butanoyl-CoA:acetyl-CoA C-butanoyltransferase | CoA + 3-oxohexanoyl-CoA <=> acetyl-CoA(4-) + butanoyl-CoA | intracellular | 2.3.1.155, 2.3.1.16, 2.3.1.9 | Cbei_0411 or Cbei_3630 | -
Acetyl-CoA:acetyl-CoA C-acetyltransferase | CoA + acetoacetyl-CoA(4-) <=> 2 acetyl-CoA(4-) | intracellular | 2.3.1.16, 2.3.1.9 | Cbei_0411 or Cbei_3630 | -
Hexanoyl-CoA:(acceptor) 2,3-oxidoreductase | H(+) + FADH2 + trans-hex-2-enoyl-CoA <=> H(+) + hexanoyl-CoA + FAD | intracellular | 1.3.3.6, 1.3.8.1, 1.3.8.7, 1.3.8.8, 1.3.99.-, 1.3.99.13, 1.3.99.2, 1.3.99.3 | Cbei_0322 or Cbei_2035 or Cbei_2883 or Cbei_4542 | -
(S)-3-Hydroxybutanoyl-CoA hydro-lyase | H2O + crotonoyl-CoA(4-) <=> (S)-3-hydroxybutanoyl-CoA(4-) | intracellular | 4.2.1.-, 4.2.1.116, 4.2.1.17, 4.2.1.55 | Cbei_0321 or Cbei_2034 or Cbei_4544 or MetaCyc_GHL5_354_MONOMER or MetaCyc_GHL5_2122_MONOMER or MetaCyc_GHL5_2318_MONOMER or MetaCyc_GHL5_2319_MONOMER or MetaCyc_GHL5_4646_MONOMER | -
(S)-3-Hydroxybutanoyl-CoA:NAD+ oxidoreductase | H(+) + NADH(2-) + acetoacetyl-CoA(4-) <=> (S)-3-hydroxybutanoyl-CoA(4-) + NAD(+) | intracellular | 1.1.1.157, 1.1.1.211, 1.1.1.35 | Cbei_0325 or Cbei_3820 | -
primary_alcohol:NAD+ oxidoreductase | H(+) + NADH(2-) + aldehyde <=> NAD(+) + a primary alcohol | intracellular | 1.1.1.1, 1.1.1.71 | Cbei_0305 or Cbei_3864 or MetaCyc_GHL5_254_MONOMER or MetaCyc_GHL5_338_MONOMER or MetaCyc_GHL5_593_MONOMER or MetaCyc_GHL5_609_MONOMER or MetaCyc_GHL5_751_MONOMER or MetaCyc_GHL5_1536_MONOMER or MetaCyc_GHL5_2331_MONOMER or MetaCyc_GHL5_3963_MONOMER or MetaCyc_GHL5_3989_MONOMER | -
Aldehyde:NAD+ oxidoreductase | H2O + aldehyde + NAD(+) <=> 2 H(+) + NADH(2-) + fatty acid anion | intracellular | 1.2.1.3, 1.2.1.5 | Cbei_1953 or MetaCyc_GHL5_793_MONOMER or MetaCyc_GHL5_795_MONOMER or MetaCyc_GHL5_2037_MONOMER or MetaCyc_GHL5_2370_MONOMER or MetaCyc_GHL5_2606_MONOMER or MetaCyc_GHL5_2660_MONOMER or MetaCyc_GHL5_3931_MONOMER or MetaCyc_GHL5_4147_MONOMER or MetaCyc_GHL5_4156_MONOMER or MetaCyc_GHL5_5058_MONOMER | -
(S)-Hydroxydecanoyl-CoA hydro-lyase | H2O + trans-dec-2-enoyl-CoA <=> (S)-3-hydroxydecanoyl-CoA | intracellular | 4.2.1.17, 4.2.1.74 | MetaCyc_GHL5_2318_MONOMER or MetaCyc_GHL5_2319_MONOMER or MetaCyc_GHL5_4646_MONOMER | -

Genes: Cbei_0322, Cbei_2035, Cbei_2883, Cbei_4542, Cbei_0411, Cbei_3630, Cbei_0305, Cbei_3864, MetaCyc_GHL5_254_MONOMER, MetaCyc_GHL5_338_MONOMER, MetaCyc_GHL5_593_MONOMER, MetaCyc_GHL5_609_MONOMER, MetaCyc_GHL5_751_MONOMER, MetaCyc_GHL5_1536_MONOMER, MetaCyc_GHL5_2331_MONOMER, MetaCyc_GHL5_3963_MONOMER, MetaCyc_GHL5_3989_MONOMER, Cbei_1953, MetaCyc_GHL5_793_MONOMER, MetaCyc_GHL5_795_MONOMER, MetaCyc_GHL5_2037_MONOMER, MetaCyc_GHL5_2370_MONOMER, MetaCyc_GHL5_2606_MONOMER, MetaCyc_GHL5_2660_MONOMER, MetaCyc_GHL5_3931_MONOMER, MetaCyc_GHL5_4147_MONOMER, MetaCyc_GHL5_4156_MONOMER, MetaCyc_GHL5_5058_MONOMER, Cbei_0321, Cbei_2034, Cbei_4544, MetaCyc_GHL5_354_MONOMER, MetaCyc_GHL5_2122_MONOMER, MetaCyc_GHL5_2318_MONOMER, MetaCyc_GHL5_2319_MONOMER, MetaCyc_GHL5_4646_MONOMER, Cbei_0325, Cbei_3820

Subsystem: Fatty acid degradation